filtered-Reactions.tbl (DriesClose/Validation-PaRMMoSaHN): UDP-alpha-D-galactose biosynthesis
Organism: an organism or community that the file does not name
3 reactions and 1 gene.

reaction | equation | compartment | EC | gene rule | PMID
UDPglucose 4-epimerase | UDP-glucose <=> UDP-galactose | cytosol | 5.1.3.2 | HFBJIN_22550 | -
UDP-N-acetyl-D-glucosamine 4-epimerase | UDP-N-acetylglucosamine <=> UDP-N-acetyl-D-galactosamine | cytosol | 5.1.3.7 | HFBJIN_22550 | -
dTDPglucose 4-epimerase | dTDPglucose <=> dTDP-galactose | cytosol | 5.1.3.2 | HFBJIN_22550 | -